MegaModel for ASV00027 from 2 GCFs (ModelSEED/ProjectNotebooks): genome-scale metabolic model of an organism or community that the file does not name
File ASV00027;seqs=1091885;samples=1941.xml in the GitHub repository ModelSEED/ProjectNotebooks.

The model has 974 reactions, 966 metabolites and 543 genes. Metabolites by compartment: cytosol 788, periplasm 89, extracellular space 89.
The model file names no subsystems; reactions are grouped by the subsystem or pathway that their identifiers have in BiGG, VMH, KEGG or MetaCyc, so a group may be only a fragment of its pathway.

Subsystems (reactions, genes):
- Glycerophospholipid metabolism: 148, 11
- Exchange/demand reaction: 92, 98
- Transport, periplasmatic: 78, 0
- Fatty acid synthesis: 76, 11
- Cofactor and Prosthetic Group Biosynthesis: 54, 51
- Nucleotide Salvage Pathway: 46, 23
- Cell Envelope Biosynthesis: 41, 23
- Transport, Outer Membrane Porin: 40, 0
- Lipopolysaccharide Biosynthesis / Recycling: 26, 14
- Transport, Inner Membrane: 26, 0
- Arginine and proline metabolism: 20, 29
- Valine, leucine, and isoleucine metabolism: 18, 14
- Purine and Pyrimidine Biosynthesis: 18, 22
- Peptide metabolism: 15, 5
- Tyrosine, Tryptophan, and Phenylalanine Metabolism: 15, 15
- Oxidative Phosphorylation: 15, 9
- Glycolysis / Gluconeogenesis: 12, 13
- Histidine metabolism: 11, 11
- Citric Acid Cycle: 10, 61
- Nucleotide interconversion: 10, 6
- Folate Metabolism: 10, 10
- Membrane Lipid Metabolism: 9, 4
- Threonine and Lysine Metabolism: 9, 10
- Transport, ABC system: 8, 0
- Transport, Outer Membrane: 8, 0
- Respiration: 8, 0
- Alternate Carbon Metabolism: 7, 7
- Pentose phosphate pathway: 7, 7
- Inorganic Ion Transport and Metabolism: 7, 0
- Pyruvate metabolism: 5, 10
- Alanine and Aspartate Metabolism: 5, 10
- Reactions with no subsystem: 5, 6
- Methionine and cysteine metabolism: 4, 5
- Cysteine Metabolism: 4, 7
- Lipopolysaccharide biosynthesis: 4, 3
- Glutamate metabolism: 4, 10
- Peptidoglycan Metabolism: 4, 3
- Transport: 4, 0
- Lysine metabolism: 3, 3
- Glutathione metabolism: 3, 1
- Nucleotide Metabolism: 3, 5
- Ubiquinone and other terpenoid-quinone biosynthesis: 3, 3
- Glycine, serine, alanine, and threonine metabolism: 3, 4
- Pyrimidine catabolism: 3, 2
- Methionine Metabolism: 3, 3
- Terpenoid backbone biosynthesis: 3, 2
- Glycine and Serine Metabolism: 3, 4
- Nitrogen metabolism: 3, 2
- Anaplerotic Reactions: 3, 4
- COA SYNTHESIS: 3, 3
- Sulfur metabolism: 3, 2
- TETRAHYDROBIOPTERIN METABOLISM: 3, 1
- Purine catabolism: 2, 3
- Amino Acid Metabolism: 2, 3
- Folate biosynthesis: 2, 2
- Heme synthesis: 2, 2
- Purine synthesis: 2, 2
- Transport, extracellular: 2, 5
- Inositol phosphate metabolism: 2, 1
- NAD Metabolism: 2, 2
- Glyoxylate and dicarboxylate metabolism: 2, 1
- Energy Production and Conversion: 1, 2
- UREA CYCLE: 1, 1
- Biotin metabolism: 1, 2
- Lysine biosynthesis: 1, 1
- Riboflavin metabolism: 1, 1
- Valine, leucine and isoleucine degradation: 1, 1
- Fatty Acid Degradation: 1, 5
- Fatty acid activation: 1, 5
- Fructose and mannose metabolism: 1, 1
- Drug metabolism: 1, 1
- Methane metabolism: 1, 9
- Galactose metabolism: 1, 1
- Peptidoglycan biosynthesis: 1, 1
- Methylglyoxal Metabolism: 1, 1
- Alternate Carbon and Nitrogen source, Dipeptide Metabolism: 1, 5
- Phenylalanine metabolism: 1, 3
- Nicotinate and nicotinamide metabolism: 1, 1
- Purine metabolism: 1, 1
- Vitamin B2 metabolism: 1, 1
- Nitrate Reduction Pathway: 1, 1
- Pyrimidine synthesis: 1, 1
- Aromatic Compounds Degradation, B Ketoadipate pathway: 1, 1
- Cell wall biosynthesis: 1, 1
- CoA Biosynthesis: 1, 1
- Pentose and glucuronate interconversions: 1, 1
- ROS Detoxification: 1, 1
- Cofactor and Prosthetic Group Metabolism: 1, 2
- Cofactor biosynthesis: Thiamine (B1): 1, 1
- Aminosugars metabolism: 1, 2
- Aminosugar metabolism: 1, 1
- Ubiquinone Biosynthesis: 1, 1